One subsystem of GCF_001457615_Pseud (hariszaf/metabolic_toy_model), a genome-scale metabolic model of an organism or community that the file does not name: 31 reactions and 47 genes.
The model file names no subsystems; reactions are grouped by the subsystem or pathway that their identifiers have in BiGG, VMH, KEGG or MetaCyc, so a group may be only a fragment of its pathway.

- L-alanine-L-glutamate [periplasm] + ATP [cytosol] + H2O [cytosol] → L-alanine-L-glutamate [cytosol] + ADP [cytosol] + H+ [cytosol] + Phosphate [cytosol]. L Alaninylglutamate  LalaLglu  transport via ABC system  periplasm, encoded by (NZ_LN831024_1_4718 and NZ_LN831024_1_4719 and NZ_LN831024_1_4720 and NZ_LN831024_1_4721) or (NZ_LN831024_1_4711 and NZ_LN831024_1_4718 and NZ_LN831024_1_4719 and NZ_LN831024_1_4720 and NZ_LN831024_1_4721) or (NZ_LN831024_1_4717 and NZ_LN831024_1_4718 and NZ_LN831024_1_4719 and NZ_LN831024_1_4720 and NZ_LN831024_1_4721).
- L alaninylhistidine [periplasm] + ATP [cytosol] + H2O [cytosol] → ADP [cytosol] + L alaninylhistidine [cytosol] + H+ [cytosol] + Phosphate [cytosol]. L Alaninylhistidine  Ala His  transport via ABC system  periplasm, encoded by (NZ_LN831024_1_4718 and NZ_LN831024_1_4719 and NZ_LN831024_1_4720 and NZ_LN831024_1_4721) or (NZ_LN831024_1_4711 and NZ_LN831024_1_4718 and NZ_LN831024_1_4719 and NZ_LN831024_1_4720 and NZ_LN831024_1_4721) or (NZ_LN831024_1_4717 and NZ_LN831024_1_4718 and NZ_LN831024_1_4719 and NZ_LN831024_1_4720 and NZ_LN831024_1_4721).
- L alaninylleucine [periplasm] + ATP [cytosol] + H2O [cytosol] → ADP [cytosol] + L alaninylleucine [cytosol] + H+ [cytosol] + Phosphate [cytosol]. L Alaninylleucine  Ala Leu  transport via ABC system  periplasm, encoded by (NZ_LN831024_1_4718 and NZ_LN831024_1_4719 and NZ_LN831024_1_4720 and NZ_LN831024_1_4721) or (NZ_LN831024_1_4711 and NZ_LN831024_1_4718 and NZ_LN831024_1_4719 and NZ_LN831024_1_4720 and NZ_LN831024_1_4721) or (NZ_LN831024_1_4717 and NZ_LN831024_1_4718 and NZ_LN831024_1_4719 and NZ_LN831024_1_4720 and NZ_LN831024_1_4721).
- L alaninylthreonine [periplasm] + ATP [cytosol] + H2O [cytosol] → ADP [cytosol] + L alaninylthreonine [cytosol] + H+ [cytosol] + Phosphate [cytosol]. L Alaninylthreonine  Ala thr  transport via ABC system  periplasm, encoded by (NZ_LN831024_1_4718 and NZ_LN831024_1_4719 and NZ_LN831024_1_4720 and NZ_LN831024_1_4721) or (NZ_LN831024_1_4711 and NZ_LN831024_1_4718 and NZ_LN831024_1_4719 and NZ_LN831024_1_4720 and NZ_LN831024_1_4721) or (NZ_LN831024_1_4717 and NZ_LN831024_1_4718 and NZ_LN831024_1_4719 and NZ_LN831024_1_4720 and NZ_LN831024_1_4721).
- L alaninyltryptophan [periplasm] + ATP [cytosol] + H2O [cytosol] → ADP [cytosol] + L alaninyltryptophan [cytosol] + H+ [cytosol] + Phosphate [cytosol]. L Alaninyltryptophan  Ala Trp  transport via ABC system  periplasm, encoded by (NZ_LN831024_1_4718 and NZ_LN831024_1_4719 and NZ_LN831024_1_4720 and NZ_LN831024_1_4721) or (NZ_LN831024_1_4711 and NZ_LN831024_1_4718 and NZ_LN831024_1_4719 and NZ_LN831024_1_4720 and NZ_LN831024_1_4721) or (NZ_LN831024_1_4717 and NZ_LN831024_1_4718 and NZ_LN831024_1_4719 and NZ_LN831024_1_4720 and NZ_LN831024_1_4721).
- ATP [cytosol] + Beta alanylL alanine [periplasm] + H2O [cytosol] → ADP [cytosol] + Beta alanylL alanine [cytosol] + H+ [cytosol] + Phosphate [cytosol]. Beta alanyl L alanine transport via ABC system  periplasm, encoded by (NZ_LN831024_1_4718 and NZ_LN831024_1_4719 and NZ_LN831024_1_4720 and NZ_LN831024_1_4721) or (NZ_LN831024_1_4711 and NZ_LN831024_1_4718 and NZ_LN831024_1_4719 and NZ_LN831024_1_4720 and NZ_LN831024_1_4721) or (NZ_LN831024_1_4717 and NZ_LN831024_1_4718 and NZ_LN831024_1_4719 and NZ_LN831024_1_4720 and NZ_LN831024_1_4721).
- ATP [cytosol] + Beta alanyl beta alanine [periplasm] + H2O [cytosol] → ADP [cytosol] + Beta alanyl beta alanine [cytosol] + H+ [cytosol] + Phosphate [cytosol]. Beta alanyl beta alanine transport via ABC system  periplasm, encoded by (NZ_LN831024_1_4718 and NZ_LN831024_1_4719 and NZ_LN831024_1_4720 and NZ_LN831024_1_4721) or (NZ_LN831024_1_4711 and NZ_LN831024_1_4718 and NZ_LN831024_1_4719 and NZ_LN831024_1_4720 and NZ_LN831024_1_4721) or (NZ_LN831024_1_4717 and NZ_LN831024_1_4718 and NZ_LN831024_1_4719 and NZ_LN831024_1_4720 and NZ_LN831024_1_4721).
- ATP [cytosol] + Beta alanylL glycine [periplasm] + H2O [cytosol] → ADP [cytosol] + Beta alanylL glycine [cytosol] + H+ [cytosol] + Phosphate [cytosol]. Beta alanyl L glycine transport via ABC system  periplasm, encoded by (NZ_LN831024_1_4718 and NZ_LN831024_1_4719 and NZ_LN831024_1_4720 and NZ_LN831024_1_4721) or (NZ_LN831024_1_4711 and NZ_LN831024_1_4718 and NZ_LN831024_1_4719 and NZ_LN831024_1_4720 and NZ_LN831024_1_4721) or (NZ_LN831024_1_4717 and NZ_LN831024_1_4718 and NZ_LN831024_1_4719 and NZ_LN831024_1_4720 and NZ_LN831024_1_4721).
- ATP [cytosol] + Beta alanylL leucine [periplasm] + H2O [cytosol] → ADP [cytosol] + Beta alanylL leucine [cytosol] + H+ [cytosol] + Phosphate [cytosol]. Beta alanyl L leucine transport via ABC system  periplasm, encoded by (NZ_LN831024_1_4718 and NZ_LN831024_1_4719 and NZ_LN831024_1_4720 and NZ_LN831024_1_4721) or (NZ_LN831024_1_4711 and NZ_LN831024_1_4718 and NZ_LN831024_1_4719 and NZ_LN831024_1_4720 and NZ_LN831024_1_4721) or (NZ_LN831024_1_4717 and NZ_LN831024_1_4718 and NZ_LN831024_1_4719 and NZ_LN831024_1_4720 and NZ_LN831024_1_4721).
- ATP [cytosol] + Beta Alaninamide [periplasm] + H2O [cytosol] → ADP [cytosol] + Beta Alaninamide [cytosol] + H+ [cytosol] + Phosphate [cytosol]. Beta alanyl L alanine transport via ABC system  periplasm, encoded by (NZ_LN831024_1_4718 and NZ_LN831024_1_4719 and NZ_LN831024_1_4720 and NZ_LN831024_1_4721) or (NZ_LN831024_1_4711 and NZ_LN831024_1_4718 and NZ_LN831024_1_4719 and NZ_LN831024_1_4720 and NZ_LN831024_1_4721) or (NZ_LN831024_1_4717 and NZ_LN831024_1_4718 and NZ_LN831024_1_4719 and NZ_LN831024_1_4720 and NZ_LN831024_1_4721).
- ATP [cytosol] + L-Carnosine [periplasm] + H2O [cytosol] → ADP [cytosol] + L-Carnosine [cytosol] + H+ [cytosol] + Phosphate [cytosol]. Carnosine transport via ABC system  periplasm, encoded by (NZ_LN831024_1_4718 and NZ_LN831024_1_4719 and NZ_LN831024_1_4720 and NZ_LN831024_1_4721) or (NZ_LN831024_1_4711 and NZ_LN831024_1_4718 and NZ_LN831024_1_4719 and NZ_LN831024_1_4720 and NZ_LN831024_1_4721) or (NZ_LN831024_1_4717 and NZ_LN831024_1_4718 and NZ_LN831024_1_4719 and NZ_LN831024_1_4720 and NZ_LN831024_1_4721).
- ATP [cytosol] + Choline sulfate [periplasm] + H2O [cytosol] → ADP [cytosol] + Choline sulfate [cytosol] + H+ [cytosol] + Phosphate [cytosol]. Choline sulfate ABC transporter, encoded by (NZ_LN831024_1_29 and NZ_LN831024_1_30) or (NZ_LN831024_1_1055 and NZ_LN831024_1_1056 and NZ_LN831024_1_1057) or (NZ_LN831024_1_1055 and NZ_LN831024_1_1057 and NZ_LN831024_1_1058). MetaNetX MNXR96706.
- ATP [cytosol] + H2O [cytosol] + D-Lysine [periplasm] → ADP [cytosol] + H+ [cytosol] + D-Lysine [cytosol] + Phosphate [cytosol]. D lysine transport via ABC system  periplasm, encoded by NZ_LN831024_1_751 or (NZ_LN831024_1_4212 and NZ_LN831024_1_4214 and NZ_LN831024_1_4215 and NZ_LN831024_1_4216) or (NZ_LN831024_1_5405 and NZ_LN831024_1_5406 and NZ_LN831024_1_5407 and NZ_LN831024_1_5408).
- ATP [cytosol] + Dimethyl sulfone [periplasm] + H2O [cytosol] → ADP [cytosol] + Dimethyl sulfone [cytosol] + H+ [cytosol] + Phosphate [cytosol]. Dimethyl sulfone transport via ABC system  periplasm, encoded by (NZ_LN831024_1_1007 and NZ_LN831024_1_1008 and NZ_LN831024_1_1009) or (NZ_LN831024_1_1516 and NZ_LN831024_1_1518 and NZ_LN831024_1_1519).
- ATP [cytosol] + H2O [cytosol] + D-Ornithine [periplasm] → ADP [cytosol] + H+ [cytosol] + D-Ornithine [cytosol] + Phosphate [cytosol]. D Ornithine transport via ABC system  periplasm, encoded by NZ_LN831024_1_5405 and NZ_LN831024_1_5406 and NZ_LN831024_1_5407 and NZ_LN831024_1_5408.
- ATP [cytosol] + H2O [cytosol] + D Valine [periplasm] → ADP [cytosol] + H+ [cytosol] + Phosphate [cytosol] + D Valine [cytosol]. D valine transport via ABC system  periplasm, encoded by NZ_LN831024_1_5153 and NZ_LN831024_1_5154 and NZ_LN831024_1_5155 and NZ_LN831024_1_5156 and NZ_LN831024_1_5157.
- ATP [cytosol] + L glycinylglutamine [periplasm] + H2O [cytosol] → ADP [cytosol] + L glycinylglutamine [cytosol] + H+ [cytosol] + Phosphate [cytosol]. L Glycinylglutamine  Gly Gln  transport via ABC system  periplasm, encoded by (NZ_LN831024_1_4718 and NZ_LN831024_1_4719 and NZ_LN831024_1_4720 and NZ_LN831024_1_4721) or (NZ_LN831024_1_4711 and NZ_LN831024_1_4718 and NZ_LN831024_1_4719 and NZ_LN831024_1_4720 and NZ_LN831024_1_4721) or (NZ_LN831024_1_4717 and NZ_LN831024_1_4718 and NZ_LN831024_1_4719 and NZ_LN831024_1_4720 and NZ_LN831024_1_4721).
- ATP [cytosol] + L glycinylglutamate [periplasm] + H2O [cytosol] → ADP [cytosol] + L glycinylglutamate [cytosol] + H+ [cytosol] + Phosphate [cytosol]. L Glycinylglutamate  Gly Glu  transport via ABC system  periplasm, encoded by (NZ_LN831024_1_4718 and NZ_LN831024_1_4719 and NZ_LN831024_1_4720 and NZ_LN831024_1_4721) or (NZ_LN831024_1_4711 and NZ_LN831024_1_4718 and NZ_LN831024_1_4719 and NZ_LN831024_1_4720 and NZ_LN831024_1_4721) or (NZ_LN831024_1_4717 and NZ_LN831024_1_4718 and NZ_LN831024_1_4719 and NZ_LN831024_1_4720 and NZ_LN831024_1_4721).
- ATP [cytosol] + Glycylglycine [periplasm] + H2O [cytosol] → ADP [cytosol] + Glycylglycine [cytosol] + H+ [cytosol] + Phosphate [cytosol]. L Glycinilglycine  Gly Gly  transport via ABC system  periplasm, encoded by (NZ_LN831024_1_4718 and NZ_LN831024_1_4719 and NZ_LN831024_1_4720 and NZ_LN831024_1_4721) or (NZ_LN831024_1_4711 and NZ_LN831024_1_4718 and NZ_LN831024_1_4719 and NZ_LN831024_1_4720 and NZ_LN831024_1_4721) or (NZ_LN831024_1_4717 and NZ_LN831024_1_4718 and NZ_LN831024_1_4719 and NZ_LN831024_1_4720 and NZ_LN831024_1_4721).
- ATP [cytosol] + L Glycinylmethionine [periplasm] + H2O [cytosol] → ADP [cytosol] + L Glycinylmethionine [cytosol] + H+ [cytosol] + Phosphate [cytosol]. L Glycinylmethionine  Gly Met  transport via ABC system  periplasm, encoded by (NZ_LN831024_1_4718 and NZ_LN831024_1_4719 and NZ_LN831024_1_4720 and NZ_LN831024_1_4721) or (NZ_LN831024_1_4711 and NZ_LN831024_1_4718 and NZ_LN831024_1_4719 and NZ_LN831024_1_4720 and NZ_LN831024_1_4721) or (NZ_LN831024_1_4717 and NZ_LN831024_1_4718 and NZ_LN831024_1_4719 and NZ_LN831024_1_4720 and NZ_LN831024_1_4721).
- ATP [cytosol] + Glycylphenylalanine [periplasm] + H2O [cytosol] → ADP [cytosol] + Glycylphenylalanine [cytosol] + H+ [cytosol] + Phosphate [cytosol]. L Glycinilphenylalanin  Gly Phe  transport via ABC system  periplasm, encoded by (NZ_LN831024_1_4718 and NZ_LN831024_1_4719 and NZ_LN831024_1_4720 and NZ_LN831024_1_4721) or (NZ_LN831024_1_4711 and NZ_LN831024_1_4718 and NZ_LN831024_1_4719 and NZ_LN831024_1_4720 and NZ_LN831024_1_4721) or (NZ_LN831024_1_4717 and NZ_LN831024_1_4718 and NZ_LN831024_1_4719 and NZ_LN831024_1_4720 and NZ_LN831024_1_4721).
- ATP [cytosol] + L glycinylserine [periplasm] + H2O [cytosol] → ADP [cytosol] + L glycinylserine [cytosol] + H+ [cytosol] + Phosphate [cytosol]. L Glycinylserine  Gly Ser  transport via ABC system  periplasm, encoded by (NZ_LN831024_1_4718 and NZ_LN831024_1_4719 and NZ_LN831024_1_4720 and NZ_LN831024_1_4721) or (NZ_LN831024_1_4711 and NZ_LN831024_1_4718 and NZ_LN831024_1_4719 and NZ_LN831024_1_4720 and NZ_LN831024_1_4721) or (NZ_LN831024_1_4717 and NZ_LN831024_1_4718 and NZ_LN831024_1_4719 and NZ_LN831024_1_4720 and NZ_LN831024_1_4721).
- ATP [cytosol] + H2O [cytosol] + L histidinylglycine [periplasm] → ADP [cytosol] + H+ [cytosol] + L histidinylglycine [cytosol] + Phosphate [cytosol]. L Histidinylglycine  His Gly  transport via ABC system  periplasm, encoded by (NZ_LN831024_1_4718 and NZ_LN831024_1_4719 and NZ_LN831024_1_4720 and NZ_LN831024_1_4721) or (NZ_LN831024_1_4711 and NZ_LN831024_1_4718 and NZ_LN831024_1_4719 and NZ_LN831024_1_4720 and NZ_LN831024_1_4721) or (NZ_LN831024_1_4717 and NZ_LN831024_1_4718 and NZ_LN831024_1_4719 and NZ_LN831024_1_4720 and NZ_LN831024_1_4721).
- ATP [cytosol] + H2O [cytosol] + L histidinylhistidine [periplasm] → ADP [cytosol] + H+ [cytosol] + L histidinylhistidine [cytosol] + Phosphate [cytosol]. L Histidinylhistidine  His His  transport via ABC system  periplasm, encoded by (NZ_LN831024_1_4718 and NZ_LN831024_1_4719 and NZ_LN831024_1_4720 and NZ_LN831024_1_4721) or (NZ_LN831024_1_4711 and NZ_LN831024_1_4718 and NZ_LN831024_1_4719 and NZ_LN831024_1_4720 and NZ_LN831024_1_4721) or (NZ_LN831024_1_4717 and NZ_LN831024_1_4718 and NZ_LN831024_1_4719 and NZ_LN831024_1_4720 and NZ_LN831024_1_4721).
- ATP [cytosol] + H2O [cytosol] + Leucylleucine [periplasm] → ADP [cytosol] + H+ [cytosol] + Leucylleucine [cytosol] + Phosphate [cytosol]. L leucylleucine  leuleu  transport via ABC system  periplasm, encoded by (NZ_LN831024_1_4718 and NZ_LN831024_1_4719 and NZ_LN831024_1_4720 and NZ_LN831024_1_4721) or (NZ_LN831024_1_4711 and NZ_LN831024_1_4718 and NZ_LN831024_1_4719 and NZ_LN831024_1_4720 and NZ_LN831024_1_4721) or (NZ_LN831024_1_4717 and NZ_LN831024_1_4718 and NZ_LN831024_1_4719 and NZ_LN831024_1_4720 and NZ_LN831024_1_4721).
- ATP [cytosol] + H2O [cytosol] + Phenylacetaldehyde [periplasm] → ADP [cytosol] + H+ [cytosol] + Phenylacetaldehyde [cytosol] + Phosphate [cytosol]. Phenylacetaldehyde transport via ABC system  periplasm, encoded by NZ_LN831024_1_800.
- ATP [cytosol] + H2O [cytosol] + Phenethylamine [periplasm] → ADP [cytosol] + H+ [cytosol] + Phenethylamine [cytosol] + Phosphate [cytosol]. Phenyl ethylamine transport via ABC system  periplasm, encoded by NZ_LN831024_1_800.
- ATP [cytosol] + H2O [cytosol] + Diphosphate [periplasm] → ADP [cytosol] + H+ [cytosol] + Phosphate [cytosol] + Diphosphate [cytosol]. Phosphate transport via ABC system  uptake  periplasm, encoded by NZ_LN831024_1_5628 and NZ_LN831024_1_5629 and NZ_LN831024_1_5630 and NZ_LN831024_1_5631.
- ATP [cytosol] + H2O [cytosol] + Siroheme [periplasm] → ADP [cytosol] + H+ [cytosol] + Phosphate [cytosol] + Siroheme [cytosol]. Siroheme transport via ABC system  periplasm to cytosol, encoded by NZ_LN831024_1_4928 and NZ_LN831024_1_4929 and NZ_LN831024_1_4930 and NZ_LN831024_1_4931.
- ATP [cytosol] + H2O [cytosol] + Urea [periplasm] → ADP [cytosol] + H+ [cytosol] + Phosphate [cytosol] + Urea [cytosol]. Urea transport via ABC system (periplasm), encoded by NZ_LN831024_1_1600 or (NZ_LN831024_1_5102 and NZ_LN831024_1_5103 and NZ_LN831024_1_5104 and NZ_LN831024_1_5105 and NZ_LN831024_1_5106). Rhea 32803, 32804; MetaNetX MNXR105155.
- ATP [cytosol] + H2O [cytosol] + Pentanesulfonate [periplasm] → ADP [cytosol] + H+ [cytosol] + Pentanesulfonate [cytosol] + Phosphate [cytosol]. Pentanesulfonate transport via ABC system  periplasm, encoded by (NZ_LN831024_1_1007 and NZ_LN831024_1_1008 and NZ_LN831024_1_1009) or (NZ_LN831024_1_1516 and NZ_LN831024_1_1518 and NZ_LN831024_1_1519). MetaNetX MNXR105297.

Subsystem: Transport, ABC system